Glycerophospholipid metabolism in Mycoplasma hyorhinis SK76
Subsystem of Path2Models BMID000000142786, a genome-scale metabolic model of Mycoplasma hyorhinis SK76. It holds 11 reactions and 9 genes.
The model assigns no subsystems; reactions are grouped by the KEGG pathway of their KEGG reaction, so a group may be only a fragment of its pathway. Arrows are two-way because the pipeline did not curate directions.

1. sn-Glycero-3-phosphoethanolamine glycerophosphohydrolase (MNXR2803_i), EC 3.1.4.2, 3.1.4.46
   H2O + sn-glycero-3-phosphoethanolamine zwitterion <-> H(+) + ethanolamine + sn-glycerol 3-phosphate(2-)  (intracellular)
   Genes: MOS_293

2. acyl-CoA:sn-glycerol-3-phosphate 1-O-acyltransferase (MNXR6027_i), EC 2.3.1.15
   CoA + 1-acyl-sn-glycerol 3-phosphate <-> acyl-CoA + sn-glycerol 3-phosphate(2-)  (intracellular)
   Genes: MOS_485 or MOS_561

3. acyl-CoA:1-acyl-sn-glycerol-3-phosphate 2-O-acyltransferase (MNXR7806_i), EC 2.3.1.51
   a 1,2-diacylglycerol-3-phosphate + CoA <-> 1-acyl-sn-glycerol 3-phosphate + acyl-CoA  (intracellular)
   Genes: MOS_464

4. sn-Glycerol-3-phosphate:NAD+ 2-oxidoreductase (MNXR2438_i), EC 1.1.1.261, 1.1.1.8, 1.1.1.94
   H(+) + NADH(2-) + glycerone phosphate <-> sn-glycerol 3-phosphate(2-) + NAD(+)  (intracellular)
   Genes: MOS_389

5. sn-Glycerol-3-phosphate:NADP+ 2-oxidoreductase (MNXR2439_i), EC 1.1.1.261, 1.1.1.94
   H(+) + NADPH + glycerone phosphate <-> NADP(+) + sn-glycerol 3-phosphate(2-)  (intracellular)
   Genes: MOS_389

6. sn-Glycerol-3-phosphate:(acceptor) 2-oxidoreductase (MNXR55514_i), EC 1.1.5.3, 1.1.99.5
   H(+) + sn-glycerol 3-phosphate(2-) + FAD <-> H(+) + FADH2 + glycerone phosphate  (intracellular)
   Genes: MOS_290

7. sn-Glycero-3-phosphocholine glycerophosphohydrolase (MNXR2802_i), EC 3.1.4.2, 3.1.4.46
   H2O + L-alpha-glycerophosphocholine <-> H(+) + sn-glycerol 3-phosphate(2-) + choline  (intracellular)
   Genes: MOS_293

8. CDP-diacylglycerol:sn-glycerol-3-phosphate 3-phosphatidyltransferase (MNXR1099_i), EC 2.7.8.5
   H(+) + CMP + 3-(3-sn-phosphatidyl)-sn-glycerol 1-phosphate <-> a CDP-diacylglycerol + sn-glycerol 3-phosphate(2-)  (intracellular)
   Genes: MOS_322

9. CTP:phosphatidate cytidyltransferase (MNXR5890_i), EC 2.7.7.41
   H(+) + diphosphate(3-) + a CDP-diacylglycerol <-> H(+) + a 1,2-diacylglycerol-3-phosphate + CTP(3-)  (intracellular)
   Genes: MOS_687

10. CDP-diacylglycerol:phosphatidylglycerol 3-phosphatidyltransferase (MNXR59314_i), EC 2.7.8.-, 2.7.8.5
   H(+) + CMP + a cardiolipin <-> a CDP-diacylglycerol + sn-glycerol 3-phosphate(2-)  (intracellular)
   Genes: MOS_233

11. R07390 (MNXR56282_i), EC 2.7.8.-
   alditol + a cardiolipin <-> 2 sn-glycerol 3-phosphate(2-)  (intracellular)
   Genes: MOS_233

Genes: MOS_464, MOS_485, MOS_561, MOS_293, MOS_389, MOS_290, MOS_687, MOS_322, MOS_233